Model Exported from COBRA Toolbox (emilpaulitz/PCM): Selenocompound metabolism
Organism: an organism or community that the file does not name
6 reactions and 12 genes.

- 3 NADPH + 5 H+, proton + Selenite -> 3 H2O, water + 3 NADP+ + Hydrogen selenide in the chloroplast. hydrogen selenide:NADP+ oxidoreductase (EC 1.8.1.9), encoded by HYC85_015200 or lcl_JACBKZ010000007.1_prot_KAF5944972.1_7.
- 3 H2O, water + 6 Oxidized ferredoxin + Hydrogen selenide <-> 8 H+, proton + 6 Reduced ferredoxin + Selenite in the chloroplast. Hydrogen-sulfide:ferredoxin oxidoreductase (EC 1.8.7.1), encoded by HYC85_024727.
- NADH + H+, proton + L-Selenocysteine <-> NAD+ + L-Alanine + Hydrogen selenide in the chloroplast. L-selenocysteine selenide-lyase (L-alanine-forming) (EC 4.4.1.16), encoded by lcl_JACBKZ010000012.1_prot_KAF5937564.1_1029.
- O-Acetyl-L-serine + Hydrogen selenide -> Acetate + H+, proton + L-Selenocysteine in the chloroplast. O3-Acetyl-L-serine acetate-lyase (adding hydrogen sulfide) (EC 2.5.1.47), encoded by HYC85_019836 or lcl_JACBKZ010000009.1_prot_KAF5942194.1_794.
- Adenosine 5-triphosphate + H+, proton + Selenate -> Diphosphate, Pyrophosphate + Adenylyl selenate in the chloroplast. ATP:selenate adenylyltransferase (EC 2.7.7.4), encoded by HYC85_008866 or HYC85_012963 or HYC85_026812 or lcl_JACBKZ010000005.1_prot_KAF5950523.1_1287 or lcl_JACBKZ010000005.1_prot_KAF5950970.1_1734 or lcl_JACBKZ010000013.1_prot_KAF5935683.1_998. Imported from aragem model, gpr from Uniprot
- 2 NADPH + 2 H+, proton + Methylselenic acid <-> 2 H2O, water + 2 NADP+ + Methaneselenol in the chloroplast. methaneselenol:NADP+ oxidoreductase (EC 1.8.1.9), encoded by HYC85_015200 or lcl_JACBKZ010000007.1_prot_KAF5944972.1_7.

Genes: HYC85_015200, lcl_JACBKZ010000007.1_prot_KAF5944972.1_7, HYC85_024727, HYC85_019836, lcl_JACBKZ010000009.1_prot_KAF5942194.1_794, lcl_JACBKZ010000012.1_prot_KAF5937564.1_1029, HYC85_008866, HYC85_012963, HYC85_026812, lcl_JACBKZ010000005.1_prot_KAF5950523.1_1287, lcl_JACBKZ010000005.1_prot_KAF5950970.1_1734, lcl_JACBKZ010000013.1_prot_KAF5935683.1_998